Arginine and proline metabolism in Ruminococcus sp. JC304
Subsystem of 1095771.0 (lanl/friendlyNets), a genome-scale metabolic model of Ruminococcus sp. JC304. It holds 16 reactions and 18 genes.
The model file names no subsystems; reactions are grouped by the subsystem or pathway that their identifiers have in BiGG, VMH, KEGG or MetaCyc, so a group may be only a fragment of its pathway.

reaction | equation | compartment | EC | gene rule | PMID
N2-Acetyl-L-ornithine:2-oxoglutarate aminotransferase | 2-Oxoglutarate + N-Acetylornithine <=> 2-Acetamido-5-oxopentanoate + L-Glutamate | cytosol | 2.6.1.11 | MCR5728803.1 | -
ATP:L-glutamate 5-phosphotransferase | L-Glutamate + ATP => L-Glutamyl 5-phosphate + ADP | cytosol | 2.7.2.11 | MCR5731183.1 | -
L-glutamate-5-semialdehyde:NADP+ 5-oxidoreductase (phosphorylating) | NADPH + H+ + L-Glutamyl 5-phosphate => L-Glutamate5-semialdehyde + NADP + Phosphate | cytosol | 1.2.1.41 | MCR5731182.1 | -
L-glutamate 5-semialdehyde dehydratase (spontaneous) | L-Glutamate5-semialdehyde => H2O + H+ + 1-Pyrroline-5-carboxylate | cytosol | - | - | -
L-Proline:NADP+ 5-oxidoreductase | NADP + L-Proline <=> 1-Pyrroline-5-carboxylate + NADPH + 2 H+ | cytosol | 1.5.1.2 | MCR5730990.1 | -
L-Proline:NAD+ 5-oxidoreductase | NAD + L-Proline <=> NADH + 2 H+ + 1-Pyrroline-5-carboxylate | cytosol | 1.5.1.2 | MCR5730990.1 | -
Acetyl-CoA:L-glutamate N-acetyltransferase | Acetyl-CoA + L-Glutamate => N-Acetyl-L-glutamate + CoA + H+ | cytosol | 2.3.1.1 | MCR5730863.1 or MCR5729008.1 or MCR5730127.1 or MCR5730315.1 or MCR5729777.1 or MCR5728800.1 or MCR5731202.1 | -
N2-Acetyl-L-ornithine:L-glutamate N-acetyltransferase | N-Acetylornithine + L-Glutamate <=> Ornithine + N-Acetyl-L-glutamate | cytosol | 2.3.1.35 | MCR5728800.1 or MCR5731202.1 | -
Carbamoyl-phosphate:L-ornithine carbamoyltransferase | Ornithine + Carbamoylphosphate => Phosphate + H+ + Citrulline | cytosol | 2.1.3.3 | MCR5728805.1 | -
L-ornithine carboxy-lyase (putrescine-forming) | Ornithine + H+ => CO2 + Putrescine | cytosol | 4.1.1.17 | - | -
carboxyspermidine:NADP+ oxidoreductase | NADPH + H+ + Putrescine + L-Aspartate4-semialdehyde <=> H2O + NADP + (2S)-2-amino-5-[(3-aminopropyl)amino]pentanoate | cytosol | 1.5.1.-, 1.5.1.43 | MCR5729558.1 | -
carboxyspermidine carboxy-lyase (spermidine-forming) | (2S)-2-amino-5-[(3-aminopropyl)amino]pentanoate + H+ => CO2 + Spermidine | cytosol | 4.1.1.-, 4.1.1.96 | MCR5729560.1 | -
ATP:N-acetyl-L-glutamate 5-phosphotransferase | ATP + N-Acetyl-L-glutamate <=> n-acetylglutamyl-phosphate + ADP | cytosol | 2.7.2.8 | MCR5728802.1 | -
N-acetyl-L-glutamate-5-semialdehyde:NADP+ 5-oxidoreductase (phosphrylating) | NADPH + H+ + n-acetylglutamyl-phosphate => NADP + Phosphate + 2-Acetamido-5-oxopentanoate | cytosol | 1.2.1.38 | MCR5731200.1 | -
L-arginine carboxy-lyase (agmatine-forming) | L-Arginine + H+ => Agmatine + CO2 | cytosol | 4.1.1.19 | MCR5729552.1 | -
Agmatine amidinohydrolase | H2O + Agmatine => Urea + Putrescine | cytosol | 3.5.3.11 | MCR5729555.1 | -